genome-scale metabolic model for Pseudomonas aeruginosa PAO1 (medeirosfilho1/Integration-paeruginosa): GDP-mannose biosynthesis
Organism: Pseudomonas aeruginosa PAO1
3 reactions and 2 genes.

1. D-Mannose-6-phosphate ketol-isomerase (rxn00559), EC 5.3.1.8
   D-fructose-6-phosphate <=> D-mannose-6-phosphate  (cytosol)
   Genes: algA [PA3551]
   Note: PROTEIN_ASSOCIATION: AlgA
PROTEIN_CLASS: 2.7.7.13|5.3.1.8
SOURCE: iMO1056|Opt208964
DGR: -0.89
DGR_ERROR: 0.61
KEGG: R00772|R01819
METACYC: null
BIGG: MAN6PI|PMI40
IMO1056: MAN6PI
KEGG_PATHWAY: null
METACYC_PATHWAY: null
MODELSEED_PATHWAY: Scenario:Mannose Metabolism/Mannose to GDP mannose;Scenario:Mannose Metabolism/Mannose6P to Fructose6P;Scenario:Mannose Metabolism/Mannose6P to GDP mannose;Scenario:Alginate metabolism/Fructose6P to GDP mannuronate
REFERENCES: null

2. D-Mannose 6-phosphate 1,6-phosphomutase (rxn01329), EC 5.4.2.8
   D-mannose-6-phosphate <=> D-Mannose1-phosphate  (cytosol)
   Genes: algC [PA5322]
   Note: PROTEIN_ASSOCIATION: AlgC
PROTEIN_CLASS: 5.4.2.2
SOURCE: iMO1056|Opt208964
DGR: 0
DGR_ERROR: 2
KEGG: R01818
METACYC: PHOSMANMUT-RXN.c
BIGG: PMANM|SEC53
IMO1056: PMANM
KEGG_PATHWAY: Fructose and mannose metabolism|Amino sugar and nucleotide sugar metabolism
METACYC_PATHWAY: Ascorbate-Biosynthesis|Biosynthesis|CARBO-BIOSYNTHESIS|COLANSYN-PWY|Carbohydrates-Biosynthesis|Cell-Structure-Biosynthesis|Cofactor-Biosynthesis|GDP-Mannose-Biosynthesis|PWY-5659|PWY-882|SUGAR-NUCLEOTIDES|Vitamin-Biosynthesis
MODELSEED_PATHWAY: Scenario:Mannose Metabolism/Mannose to GDP mannose;Scenario:Mannose Metabolism/Ma

3. GTP:alpha-D-mannose-1-phosphate guanylyltransferase (rxn00641), EC 2.7.7.13
   GTP + D-Mannose1-phosphate => PPi + GDP-mannose  (cytosol)
   Genes: algA [PA3551]
   Note: PROTEIN_ASSOCIATION: AlgA
PROTEIN_CLASS: 2.7.7.13
SOURCE: Curation
DGR: 1.07
DGR_ERROR: 0.75
KEGG: R00885
METACYC: 2.7.7.13-RXN.c
BIGG: MAN1PT|PSA1
IMO1056: null
KEGG_PATHWAY: Fructose and mannose metabolism|Amino sugar and nucleotide sugar metabolism
METACYC_PATHWAY: Alginate-Biosynthesis|Ascorbate-Biosynthesis|Biosynthesis|CARBO-BIOSYNTHESIS|COLANSYN-PWY|Carbohydrates-Biosynthesis|Cell-Structure-Biosynthesis|Cofactor-Biosynthesis|GDP-Mannose-Biosynthesis|PWY-5659|PWY-6073|PWY-6082|PWY-882|Polysaccharides-Biosynthesis|SUGAR-NUCLEOTIDES|Vitamin-Biosynthesis
MODELSEED_PATHWAY: Scenario:Mannose 